GCF_964240515.1 (pascalaldo/bigg_models_data): Nucleotide Metabolism
Organism: an organism or community that the file does not name
42 reactions and 13 genes.
The model file names no subsystems; reactions are grouped by the subsystem or pathway that their identifiers have in BiGG, VMH, KEGG or MetaCyc, so a group may be only a fragment of its pathway.

1. Adenylate kinase (Inorganic triphosphate) (ADK2), EC 2.7.4.3
   AMP + Inorganic triphosphate <-> ADP + Diphosphate  (cytosol)
   Genes: CLOINNGCF_964240515_03070
   MetaNetX MNXR95451

2. Adenylate kinase (Inorganic triphosphate) (ADK2_1)
   AMP + Inorganic triphosphate <-> ADP + Diphosphate  (cytosol)
   Genes: CLOINNGCF_964240515_03070

3. NCAIR synthetase and NCAIR mutase (AIRC4)
   5-amino-1-(5-phospho-D-ribosyl)imidazole + ATP + Bicarbonate -> 5-amino-1-(5-phospho-D-ribosyl)imidazole-4-carboxylate + ADP + H+ + Phosphate  (cytosol)
   Genes: CLOINNGCF_964240515_13450

4. DTTP cytidine 5'-phosphotransferase (CDDTPP)
   Cytidine + DTTP <-> CMP + DTDP + H+  (cytosol)
   Genes: CLOINNGCF_964240515_12285

5. NAD kinase dTTP (NADKd)
   DTTP + NAD+ <-> DTDP + NADP+ + H+  (cytosol)
   Genes: CLOINNGCF_964240515_13240

6. CMP deaminase (CMPDAi), EC 3.5.4.12
   CMP + H2O + H+ -> Ammonium + UMP  (cytosol)
   Genes: CLOINNGCF_964240515_11720
   MetaNetX MNXR96803

7. CTP synthase  NH3 (CTPS1), EC 6.3.4.2
   ATP + Ammonium + UTP -> ADP + CTP + 2 H+ + Phosphate  (cytosol)
   Genes: CLOINNGCF_964240515_00290
   Rhea 16597, 16598; KEGG R00571; MetaNetX MNXR96944

8. Cytidine kinase (ATP) (CYTDK1_1)
   ATP + Cytidine -> ADP + CMP + H+  (cytosol)
   Genes: CLOINNGCF_964240515_12285

9. Cytidine kinase (GTP) (CYTDK2_1)
   Cytidine + GTP -> CMP + GDP + H+  (cytosol)
   Genes: CLOINNGCF_964240515_12285

10. Cytidylate kinase (dCMP,dGTP) (CYTK11_1)
   Cytidine + DGTP <-> CMP + DGDP + H+  (cytosol)
   Genes: CLOINNGCF_964240515_12285

11. DATP cytidine 5'-phosphotransferase (DACTPP)
   Cytidine + DATP -> CMP + DADP + H+  (cytosol)
   Genes: CLOINNGCF_964240515_12285

12. DATP uridine 5'-phosphotransferase (DAUPP)
   DATP + Uridine -> DADP + UMP + H+  (cytosol)
   Genes: CLOINNGCF_964240515_12285

13. DCTP cytidine 5'-phosphotransferase (DCPP)
   Cytidine + DCTP -> CMP + DCDP + H+  (cytosol)
   Genes: CLOINNGCF_964240515_12285

14. DGTP uridine 5'-phosphotransferase (DGUPP)
   DGTP + Uridine -> DGDP + UMP + H+  (cytosol)
   Genes: CLOINNGCF_964240515_12285

15. Dihydoorotic acid dehydrogenase NAD (DHORD6)
   (S)-Dihydroorotate + NAD+ -> H+ + NADH + Orotate  (cytosol)
   Genes: CLOINNGCF_964240515_10020 and CLOINNGCF_964240515_10025

16. Deoxyribokinase (DRBK_1)
   ATP + Deoxyribose -> 2-Deoxy-D-ribose 5-phosphate + ADP + H+  (cytosol)
   Genes: CLOINNGCF_964240515_03290

17. DTTP uridine 5'-phosphotransferase (DTUPP)
   DTTP + Uridine -> DTDP + UMP + H+  (cytosol)
   Genes: CLOINNGCF_964240515_12285

18. DUTP cytidine 5'-phosphotransferase (DUCYTP)
   Cytidine + DUTP -> CMP + DUDP + H+  (cytosol)
   Genes: CLOINNGCF_964240515_12285

19. Deoxyuridine phosphorylase (DURIPP_1)
   Deoxyuridine + Phosphate <-> 2-Deoxy-D-ribose 1-phosphate + Uracil  (cytosol)
   Genes: CLOINNGCF_964240515_00625 or CLOINNGCF_964240515_05050

20. Purine-nucleoside phosphorylase (Deoxyadenosine) (PUNP2_1)
   Deoxyadenosine + Phosphate <-> 2-Deoxy-D-ribose 1-phosphate + Adenine  (cytosol)
   Genes: CLOINNGCF_964240515_05050

21. Purine-nucleoside phosphorylase (Deoxyguanosine) (PUNP4_1)
   Deoxyguanosine + Phosphate <-> 2-Deoxy-D-ribose 1-phosphate + Guanine  (cytosol)
   Genes: CLOINNGCF_964240515_05050

22. Purine-nucleoside phosphorylase (Deoxyinosine) (PUNP6_1)
   Deoxyinosine + Phosphate <-> 2-Deoxy-D-ribose 1-phosphate + Hypoxanthine  (cytosol)
   Genes: CLOINNGCF_964240515_05050

23. Purine-nucleoside phosphorylase (Inosine) (PUNP5_1)
   Inosine + Phosphate <-> Hypoxanthine + Alpha-D-Ribose 1-phosphate  (cytosol)
   Genes: CLOINNGCF_964240515_05050

24. Purine-nucleoside phosphorylase (Adenosine) (PUNP1_1)
   Adenosine + Phosphate <-> Adenine + Alpha-D-Ribose 1-phosphate  (cytosol)
   Genes: CLOINNGCF_964240515_05050

25. Purine-nucleoside phosphorylase (Xanthosine) (PUNP7_1)
   Phosphate + Xanthosine <-> Alpha-D-Ribose 1-phosphate + Xanthine  (cytosol)
   Genes: CLOINNGCF_964240515_05050

26. Pyrimidine-nucleoside phosphorylase (cytosine) (PYNP1_1)
   Cytidine + Phosphate <-> Cytosine + Alpha-D-Ribose 1-phosphate  (cytosol)
   Genes: CLOINNGCF_964240515_00625

27. DUTP uridine 5'-phosphotransferase (DUUPP)
   DUTP + Uridine -> DUDP + UMP + H+  (cytosol)
   Genes: CLOINNGCF_964240515_12285

28. Nucleoside triphosphate pyrophosphorylase (ditp) (NTPP10_1)
   DITP(4-) + H2O -> DIMP C10H12N4O7P + Diphosphate + H+  (cytosol)
   Genes: CLOINNGCF_964240515_14705

29. Nucleoside triphosphate pyrophosphorylase (xtp) (NTPP11_1)
   H2O + XTP -> Diphosphate + Xanthosine 5'-phosphate + H+  (cytosol)
   Genes: CLOINNGCF_964240515_14705

30. Nucleoside triphosphate pyrophosphorylase (dgtp) (NTPP1_1)
   DGTP + H2O -> DGMP + Diphosphate + H+  (cytosol)
   Genes: CLOINNGCF_964240515_14705

31. Nucleoside triphosphate pyrophosphorylase (gtp) (NTPP2_1)
   GTP + H2O -> GMP + Diphosphate + H+  (cytosol)
   Genes: CLOINNGCF_964240515_14705

32. Nucleoside triphosphate pyrophosphorylase (utp) (NTPP8_1)
   H2O + UTP -> Diphosphate + UMP + H+  (cytosol)
   Genes: CLOINNGCF_964240515_14705

33. Nucleoside triphosphate pyrophosphorylase (itp) (NTPP9_1)
   H2O + ITP -> IMP + Diphosphate + H+  (cytosol)
   Genes: CLOINNGCF_964240515_14705

34. Purine-nucleoside phosphorylase (Guanosine) (PUNP3_1)
   Guanosine + Phosphate -> Guanine + Alpha-D-Ribose 1-phosphate  (cytosol)
   Genes: CLOINNGCF_964240515_05050

35. Pyrimidine-nucleoside phosphorylase (uracil) (PYNP2r_1)
   Phosphate + Uridine -> Alpha-D-Ribose 1-phosphate + Uracil  (cytosol)
   Genes: CLOINNGCF_964240515_00625

36. UTP cytidine 5'-phosphotransferase (UCPP)
   Cytidine + UTP -> CMP + UDP + H+  (cytosol)
   Genes: CLOINNGCF_964240515_12285

37. DCTP uridine 5'-phosphotransferase (UDCTPP)
   DCTP + Uridine -> DCDP + UMP + H+  (cytosol)
   Genes: CLOINNGCF_964240515_12285

38. UTP uridine 5'-phosphotransferase (UDUPP)
   Uridine + UTP -> UDP + UMP + H+  (cytosol)
   Genes: CLOINNGCF_964240515_12285

39. Uridine kinase (ATP:Uridine) (URIK1_1)
   ATP + Uridine -> ADP + UMP + H+  (cytosol)
   Genes: CLOINNGCF_964240515_12285

40. Uridine kinase (GTP:Uridine) (URIK2_1)
   GTP + Uridine -> GDP + UMP + H+  (cytosol)
   Genes: CLOINNGCF_964240515_12285

41. Uridine kinase (ITP:Uridine) (URIK3_1)
   ITP + Uridine -> IDP + UMP + H+  (cytosol)
   Genes: CLOINNGCF_964240515_12285

42. ITP cytidine 5'-phosphotransferase (UUPP)
   Cytidine + ITP -> CMP + IDP + H+  (cytosol)
   Genes: CLOINNGCF_964240515_00195

Genes: CLOINNGCF_964240515_03070, CLOINNGCF_964240515_13450, CLOINNGCF_964240515_12285, CLOINNGCF_964240515_11720, CLOINNGCF_964240515_00290, CLOINNGCF_964240515_10020, CLOINNGCF_964240515_10025, CLOINNGCF_964240515_03290, CLOINNGCF_964240515_00625, CLOINNGCF_964240515_05050, CLOINNGCF_964240515_13240, CLOINNGCF_964240515_14705, CLOINNGCF_964240515_00195